A KEGG organism pathway
Organism: Janthinobacterium sp. LM6 (Prokaryotes > Bacteria > Betaproteobacteria > Janthinobacterium)
The steps and any description are KEGG's general ones. This genome's genes are matched to them by orthology.

[Reactions]
- L-Glutamate => L-Glutamyl 5-phosphate. ATP + L-Glutamate <=> ADP + L-Glutamyl 5-phosphate (R00239, EC 2.7.2.11). Catalysed by glutamate 5-kinase: BZG29_06330.
- L-Glutamyl 5-phosphate => L-Glutamate 5-semialdehyde. L-Glutamate 5-semialdehyde + Orthophosphate + NADP+ <=> L-Glutamyl 5-phosphate + NADPH + H+ (R03313, EC 1.2.1.41). Catalysed by glutamate-5-semialdehyde dehydrogenase: BZG29_26790.

Name of this pathway: Carbapenem biosynthesis - Janthinobacterium sp. LM6
KEGG pathway jal00332
Class: Metabolism > Biosynthesis of other secondary metabolites
